Cardiolipin Biosynthesis CL(18:2(9Z,12Z)/22:5(4Z,7Z,10Z,13Z,16Z)/18:0/14:0) (SMP0658641)

Organism: Rattus norvegicus
Category: Metabolite Pathway / Metabolic
Propagated by homology from SMP0218537

Summary
Cardiolipin (CL) is an important component of the inner mitochondrial membrane where it constitutes about 20% of the total lipid composition. It is essential for the optimal function of numerous enzymes that are involved in mitochondrial energy metabolism (Wikipedia). Cardiolipin biosynthesis occurs mainly in the mitochondria, but there also exists an alternative synthesis route for CDP-diacylglycerol that takes place in the endoplasmic reticulum. This second route may supplement this pathway. All membrane-localized enzymes are coloured dark green in the image. First, dihydroxyacetone phosphate (or glycerone phosphate) from glycolysis is used by the cytosolic enzyme glycerol-3-phosphate dehydrogenase [NAD(+)] to synthesize sn-glycerol 3-phosphate. Second, the mitochondrial outer membrane enzyme glycerol-3-phosphate acyltransferase esterifies an acyl-group to the sn-1 position of sn-glycerol 3-phosphate to form 1-acyl-sn-glycerol 3-phosphate (lysophosphatidic acid or LPA). Third, the enzyme 1-acyl-sn-glycerol-3-phosphate acyltransferase converts LPA into phosphatidic acid (PA or 1,2-diacyl-sn-glycerol 3-phosphate) by esterifying an acyl-group to the sn-2 position of the glycerol backbone. PA is then transferred to the inner mitochondrial membrane to continue cardiolipin synthesis. Fourth, magnesium-dependent phosphatidate cytidylyltransferase catalyzes the conversion of PA into CDP-diacylglycerol. Fifth, CDP-diacylglycerol--glycerol-3-phosphate 3-phosphatidyltransferase synthesizes phosphatidylglycerophosphate (PGP). Sixth, phosphatidylglycerophosphatase and protein-tyrosine phosphatase dephosphorylates PGP to form phosphatidylglycerol (PG). Last, cardiolipin synthase catalyzes the synthesis of cardiolipin by transferring a phosphatidyl group from a second CDP-diacylglycerol to PG. It requires a divalent metal cation cofactor.

References
PMID 15057822, PMID 22673903, PMID 15489334, PMID 15632090